# Phosphatidylcholine Biosynthesis PC(20:5(5Z,8Z,11Z,14Z,17Z)/18:2(9Z,12Z)) (SMP0014774, PW015645)

Organism: Homo sapiens
Category: Metabolite Pathway / Metabolic

## Reactions
1. PS(20:5(5Z,8Z,11Z,14Z,17Z)/18:2(9Z,12Z)) => Carbon dioxide + PE(20:5(5Z,8Z,11Z,14Z,17Z)/18:2(9Z,12Z)); enzyme: Phosphatidylserine decarboxylase proenzyme (PISD)
2. PE(20:5(5Z,8Z,11Z,14Z,17Z)/18:2(9Z,12Z)) + S-Adenosylmethionine => S-Adenosylhomocysteine + PE-NMe(20:5(5Z,8Z,11Z,14Z,17Z)/18:2(9Z,12Z)); enzyme: Phosphatidylethanolamine N-methyltransferase (PEMT)
3. PE-NMe(20:5(5Z,8Z,11Z,14Z,17Z)/18:2(9Z,12Z)) + S-Adenosylmethionine => S-Adenosylhomocysteine + PE-NMe2(20:5(5Z,8Z,11Z,14Z,17Z)/18:2(9Z,12Z)); enzyme: Phosphatidylethanolamine N-methyltransferase (PEMT); EC 2.1.1.71
4. S-Adenosylmethionine + PE-NMe2(20:5(5Z,8Z,11Z,14Z,17Z)/18:2(9Z,12Z)) => S-Adenosylhomocysteine + PC(20:5(5Z,8Z,11Z,14Z,17Z)/18:2(9Z,12Z)); enzyme: Phosphatidylethanolamine N-methyltransferase (PEMT); EC 2.1.1.71
5. Ethanolamine + Adenosine triphosphate => Adenosine diphosphate + Hydrogen Ion + O-Phosphoethanolamine; enzyme: Choline kinase alpha (CHKA); EC 2.7.1.82
6. Cytidine triphosphate + O-Phosphoethanolamine => CDP-Ethanolamine + Pyrophosphate; enzyme: Ethanolamine-phosphate cytidylyltransferase (PCYT2); EC 2.7.7.14
7. CDP-Ethanolamine + DG(20:5(5Z,8Z,11Z,14Z,17Z)/18:2(9Z,12Z)/0:0) => Cytidine monophosphate + PE(20:5(5Z,8Z,11Z,14Z,17Z)/18:2(9Z,12Z)); enzyme: Choline/ethanolaminephosphotransferase 1 (CEPT1)
8. Choline + Adenosine triphosphate => Adenosine diphosphate + Phosphorylcholine; enzyme: Choline kinase alpha (CHKA)
9. Cytidine triphosphate + Phosphorylcholine => CDP-Choline + Pyrophosphate; enzyme: Choline-phosphate cytidylyltransferase A (PCYT1A); EC 2.7.7.15
10. CDP-Choline + DG(20:5(5Z,8Z,11Z,14Z,17Z)/18:2(9Z,12Z)/0:0) => Cytidine monophosphate + Hydrogen Ion + PC(20:5(5Z,8Z,11Z,14Z,17Z)/18:2(9Z,12Z)); enzyme: Choline/ethanolaminephosphotransferase 1 (CEPT1)

## Proteins
Phosphatidylethanolamine N-methyltransferase (PEMT, Q9UBM1); Phosphatidylserine decarboxylase proenzyme (PISD, Q9UG56); Ethanolamine-phosphate cytidylyltransferase (PCYT2, Q99447); Choline/ethanolaminephosphotransferase 1 (CEPT1, Q9Y6K0); Choline kinase alpha (CHKA, P35790); Choline-phosphate cytidylyltransferase A (PCYT1A, P49585)

## Metabolites
Adenosine diphosphate; Adenosine triphosphate; CDP-Choline; CDP-Ethanolamine; Carbon dioxide; Choline; Cytidine monophosphate; Cytidine triphosphate; DG(20:5(5Z,8Z,11Z,14Z,17Z)/18:2(9Z,12Z)/0:0); Ethanolamine; Hydrogen Ion; O-Phosphoethanolamine; PC(20:5(5Z,8Z,11Z,14Z,17Z)/18:2(9Z,12Z)); PE(20:5(5Z,8Z,11Z,14Z,17Z)/18:2(9Z,12Z)); PE-NMe(20:5(5Z,8Z,11Z,14Z,17Z)/18:2(9Z,12Z)); PE-NMe2(20:5(5Z,8Z,11Z,14Z,17Z)/18:2(9Z,12Z)); PS(20:5(5Z,8Z,11Z,14Z,17Z)/18:2(9Z,12Z)); Phosphorylcholine; Pyrophosphate; S-Adenosylhomocysteine; S-Adenosylmethionine

## Description
Phosphatidylcholines (PC) are a class of phospholipids that incorporate a phosphocholine headgroup into a diacylglycerol backbone. They are the most abundant phospholipid in eukaryotic cell membranes and has both structural and signalling roles. In eukaryotes, there exist two phosphatidylcholine biosynthesis pathways: the Kennedy pathway and the methylation pathway. The Kennedy pathway begins with the direct phosphorylation of free choline into phosphocholine followed by conversion into CDP-choline and subsequently phosphatidylcholine. It is the major synthesis route in animals. The methylation pathway involves the 3 successive methylations of phosphatidylethanolamine to form phosphatidylcholine. The first reaction of the Kennedy pathway involves the cytosol-localized enzyme choline/ethanolamine kinase catalyzing the conversion of choline into phosphocholine. Second, choline-phosphate cytidylyltransferase, localized to the endoplasmic reticulum membrane, catalyzes the conversion of phosphocholine to CDP-choline. Last, choline/ethanolaminephosphotransferase catalyzes phosphatidylcholine biosynthesis from CDP-choline. It requires either magnesium or manganese ions as cofactors. A parallel Kennedy pathway forms phosphatidylethanolamine from ethanolamine - the only difference being a different enzyme, ethanolamine-phosphate cytidylyltransferase, catalyzing the second step. Phosphatidylethanolamine is also synthesized from phosphatidylserine in the mitochondrial membrane by phosphatidylserine decarboxylase. Phosphatidylethanolamine funnels into the methylation pathway in which phosphatidylethanolamine N-methyltransferase (PEMT) then catalyzes three sequential N-methylation steps to convert phosphatidylethanolamine to phosphatidylcholine. PEMT uses S-adenosyl-L-methionine as a methyl donor.

## References
PMID 19915674, PMID 22791820, PMID 10893425, PMID 24387990, PMID 24387991, PMID 7918629, PMID 9083101, PMID 14702039